Cardiolipin Biosynthesis CL(a-13:0/i-18:0/a-13:0/i-15:0) (SMP0047218, PW048124)

Organism: Homo sapiens
Category: Disease

Summary:
Cardiolipin (CL) is an important component of the inner mitochondrial membrane where it constitutes about 20% of the total lipid composition. It is essential for the optimal function of numerous enzymes that are involved in mitochondrial energy metabolism. (Wikipedia) Cardiolipin biosynthesis occurs mainly in the mitochondria, but there also exists an alternative synthesis route for CDP-diacylglycerol that takes place in the endoplasmic reticulum. This second route may supplement this pathway. All membrane-localized enzymes are coloured dark green in the image. First, dihydroxyacetone phosphate (or glycerone phosphate) from glycolysis is used by the cytosolic enzyme glycerol-3-phosphate dehydrogenase [NAD(+)] to synthesize sn-glycerol 3-phosphate. Second, the mitochondrial outer membrane enzyme glycerol-3-phosphate acyltransferase esterifies an acyl-group to the sn-1 position of sn-glycerol 3-phosphate to form 1-acyl-sn-glycerol 3-phosphate (lysophosphatidic acid or LPA). Third, the enzyme 1-acyl-sn-glycerol-3-phosphate acyltransferase converts LPA into phosphatidic acid (PA or 1,2-diacyl-sn-glycerol 3-phosphate) by esterifying an acyl-group to the sn-2 position of the glycerol backbone. PA is then transferred to the inner mitochondrial membrane to continue cardiolipin synthesis. Fourth, magnesium-dependent phosphatidate cytidylyltransferase catalyzes the conversion of PA into CDP-diacylglycerol. Fifth, CDP-diacylglycerol--glycerol-3-phosphate 3-phosphatidyltransferase synthesizes phosphatidylglycerophosphate (PGP). Sixth, phosphatidylglycerophosphatase and protein-tyrosine phosphatase dephosphorylates PGP to form phosphatidylglycerol (PG). Last, cardiolipin synthase catalyzes the synthesis of cardiolipin by transferring a phosphatidyl group from a second CDP-diacylglycerol to PG. It requires a divalent metal cation cofactor. Newly synthesized cardiolipins undergo remodeling, a process carried out by the enzyme tafazzin. A mutated tafazzin gene disrupts this post-synthetic remodeling and causes Barth syndrome (BTHS), an X-linked human disease (PMID: 16973164). BTHS patients seem to lack acyl specificity and consequently, many potential cardiolipin species can exist (PMID: 16226238).

Reactions:
1. NADH + Dihydroxyacetone phosphate + Hydrogen Ion => NAD + Glycerol 3-phosphate; enzyme: Glycerol-3-phosphate dehydrogenase [NAD(+)], cytoplasmic (GPD1)
2. Anteisotridecanoyl-CoA + Glycerol 3-phosphate => Coenzyme A + LPA(a-13:0/0:0); enzyme: Glycerol-3-phosphate acyltransferase 1, mitochondrial (GPAM)
3. Isooctadecanoyl-CoA + LPA(a-13:0/0:0) => Coenzyme A + PA(a-13:0/i-18:0); enzyme: 1-acyl-sn-glycerol-3-phosphate acyltransferase epsilon (AGPAT5)
4. Cytidine triphosphate + PA(a-13:0/i-18:0) => CDP-DG(a-13:0/i-18:0) + Pyrophosphate; enzyme: Phosphatidate cytidylyltransferase 2 (CDS2); EC 2.7.7.41
5. CDP-DG(a-13:0/i-18:0) + Glycerol 3-phosphate => Cytidine monophosphate + PGP(a-13:0/i-18:0); enzyme: CDP-diacylglycerol--glycerol-3-phosphate 3-phosphatidyltransferase, mitochondrial (PGS1); EC 2.7.8.5
6. Water + PGP(a-13:0/i-18:0) => PG(a-13:0/i-18:0) + Phosphate; enzyme: Phosphatidylglycerophosphatase and protein-tyrosine phosphatase 1 (PTPMT1)
7. PG(a-13:0/i-18:0) + CDP-DG(a-13:0/i-15:0) => Cytidine monophosphate + CL(a-13:0/i-18:0/a-13:0/i-15:0); enzyme: Cardiolipin synthase (CRLS1)

Linked pathways:
Glycolysis via Dihydroxyacetone phosphate

Proteins:
Phosphatidate cytidylyltransferase 2 (CDS2, O95674); Cardiolipin synthase (CRLS1, Q9UJA2); CDP-diacylglycerol--glycerol-3-phosphate 3-phosphatidyltransferase, mitochondrial (PGS1, Q32NB8); Glycerol-3-phosphate acyltransferase 1, mitochondrial (GPAM, Q9HCL2); Glycerol-3-phosphate dehydrogenase [NAD(+)], cytoplasmic (GPD1, P21695); Phosphatidylglycerophosphatase and protein-tyrosine phosphatase 1 (PTPMT1, Q8WUK0); 1-acyl-sn-glycerol-3-phosphate acyltransferase epsilon (AGPAT5, Q9NUQ2)

Metabolites:
Anteisotridecanoyl-CoA; CDP-DG(a-13:0/i-15:0); CDP-DG(a-13:0/i-18:0); CL(a-13:0/i-18:0/a-13:0/i-15:0); Coenzyme A; Cytidine monophosphate; Cytidine triphosphate; Dihydroxyacetone phosphate; Glycerol 3-phosphate; Hydrogen Ion; Isooctadecanoyl-CoA; LPA(a-13:0/0:0); NAD; NADH; PA(a-13:0/i-18:0); PG(a-13:0/i-18:0); PGP(a-13:0/i-18:0); Phosphate; Pyrophosphate; Water

References:
PMID 16678169, PMID 21173190, PMID 22409430, PMID 18238778, PMID 16460752, PMID 24549054, PMID 7772607, PMID 14702039, PMID 17974005